One subsystem of Path2Models BMID000000141932, a genome-scale metabolic model of Rhizobium fredii (strain HH103): 4 reactions and 2 genes.
The model assigns no subsystems; reactions are grouped by the KEGG pathway of their KEGG reaction, so a group may be only a fragment of its pathway. Arrows are two-way because the pipeline did not curate directions.

- 2 5'-deoxyadenosine + 2 L-methionine zwitterion + a [lipoyl-carrier protein] N6-lipoyl-L-lysine <-> 2 S-adenosyl-L-methionine + Protein N6-(octanoyl)lysine + 2 a sulfur acceptor in the intracellular. protein N6-(octanoyl)lysine:sulfur sulfurtransferase (EC 2.8.1.8), encoded by SFHH103_01175.
- apoprotein + octanoyl-[acyl-carrier protein] <-> Protein N6-(octanoyl)lysine + holo-[acyl-carrier protein] in the intracellular. octanoyl-[acp]:protein N6-octanoyltransferase (EC 2.3.1.181), encoded by SFHH103_01116.
- holo-[acyl-carrier protein] + a [lipoyl-carrier protein] N6-lipoyl-L-lysine <-> Lipoyl-[acp] + apoprotein in the intracellular. lipoyl-[acp]:protein N6-lipoyltransferase (EC 2.3.1.181), encoded by SFHH103_01116.
- 2 5'-deoxyadenosine + 2 L-methionine zwitterion + Lipoyl-[acp] <-> 2 S-adenosyl-L-methionine + 2 a sulfur acceptor + octanoyl-[acyl-carrier protein] in the intracellular. octanoyl-[acp]:sulfur sulfurtransferase (EC 2.8.1.8), encoded by SFHH103_01175.

Subsystem: Lipoic acid metabolism